filtered-Reactions.tbl (DriesClose/Validation-PaRMMoSaHN): glycogen biosynthesis I (from ADP-D-Glucose)
Organism: an organism or community that the file does not name
10 reactions and 9 genes.

1. ATP:alpha-D-glucose-1-phosphate adenylyltransferase (rxn00695_c0), EC 2.7.7.27
   ATP + Glucose-1-phosphate <-> PPi + ADPglucose  (cytosol)
   Genes: KMAKEL_06415 or KMAKEL_06420 or KMAKEL_08740

2. glycogen synthase (ADPGlc) (rxn08615_c0), EC 2.4.1.21
   ADPglucose + glycogen(n-1) -> ADP + Glycogen  (cytosol)
   Genes: KMAKEL_14000 or KMAKEL_15630

3. 1,4-alpha-glucan branching enzyme (rxn09399_c0), EC 2.4.1.18
   Amylose <-> Glycogen  (cytosol)
   Genes: KMAKEL_07295 or KMAKEL_18125

4. alpha-D-Glucose 1-phosphate 1,6-phosphomutase (rxn00704_c0), EC 5.4.2.2, 2.7.5.1
   Glucose-1-phosphate <-> D-glucose-6-phosphate  (cytosol)
   Genes: KMAKEL_07510

5. D-Ribose 1,5-phosphomutase (rxn00778_c0), EC 5.4.2.7, 2.7.5.6
   Ribose 1-phosphate <-> ribose-5-phosphate  (cytosol)
   Genes: KMAKEL_07510 or KMAKEL_08225

6. alpha-D-Hexose 1-phosphate 1,6-phosphomutase (rxn02379_c0), EC 5.4.2.2, 2.7.5.1
   alpha-D-Hexose 1-phosphate <-> alpha-D-Hexose 6-phosphate  (cytosol)
   Genes: KMAKEL_07510

7. 1,4-alpha-glucan branching enzyme (glycogen -> bglycogen) (rxn08605_c0), EC 2.4.1.18
   branching glycogen -> Glycogen  (cytosol)
   Genes: KMAKEL_07295 or KMAKEL_18125

8. alpha-D-glucose 1,6-phosphomutase (rxn12204_c0), EC 5.4.2.2, 2.7.5.1
   Glucose-1-phosphate <-> beta-D-Glucose 6-phosphate  (cytosol)
   Genes: KMAKEL_07510

9. D-Ribose 1,5-phosphomutase (rxn15115_c0), EC 5.4.2.7, 2.7.5.6
   Ribose 1-phosphate <-> alpha-D-Ribose 5-phosphate  (cytosol)
   Genes: KMAKEL_07510 or KMAKEL_08225

10. rxn90051_c0, EC 2.4.1.21
   H2O + 4 ATP + 4 Glucose-1-phosphate -> 4 ADP + 4 PPi + glycogen(n-1)  (cytosol)
   Genes: KMAKEL_14000 or KMAKEL_15630